One subsystem of L_lactis_310 (DriesClose/Validation-PaRMMoSaHN), a genome-scale metabolic model of an organism or community that the file does not name: 3 reactions and 1 gene.

1. L-glutamate 1-carboxy-lyase (4-aminobutanoate-forming), EC 4.1.1.15
   H+ + L-Glutamate -> CO2 + GABA  (cytosol)
   Genes: MAHDIM_07345
   KEGG R00261; MetaNetX MNXR95942

2. L-aspartate 1-carboxy-lyase (beta-alanine-forming), EC 4.1.1.15
   H+ + L-Aspartate -> CO2 + beta-Alanine  (cytosol)
   Genes: MAHDIM_07345
   KEGG R00489; MetaNetX MNXR96077

3. 3-Sulfo-L-alanine carboxy-lyase (taurine-forming), EC 4.1.1.15
   H+ + L-Cysteate -> CO2 + Taurine  (cytosol)
   Genes: MAHDIM_07345
   KEGG R01682; MetaNetX MNXR101032

Subsystem: L-glutamate degradation IX (via 4-aminobutanoate)